HB (cumbof/muODE): streptomycin biosynthesis
Organism: an organism or community that the file does not name
5 reactions and 1 gene.

1. alpha-D-Glucose 1-phosphate 1,6-phosphomutase (rxn00704_c0), EC 5.4.2.2
   Glucose-1-phosphate <=> D-glucose-6-phosphate  (cytosol)
   Genes: DS996848_1_50

2. D-Ribose 1,5-phosphomutase (rxn00778_c0), EC 5.4.2.2
   Ribose 1-phosphate <=> ribose-5-phosphate  (cytosol)
   Genes: DS996848_1_50

3. alpha-D-Hexose 1-phosphate 1,6-phosphomutase (rxn02379_c0), EC 5.4.2.2
   alpha-D-Hexose 1-phosphate <=> alpha-D-Hexose 6-phosphate  (cytosol)
   Genes: DS996848_1_50

4. alpha-D-glucose 1,6-phosphomutase (rxn12204_c0), EC 5.4.2.2
   Glucose-1-phosphate <=> beta-D-Glucose 6-phosphate  (cytosol)
   Genes: DS996848_1_50

5. D-Ribose 1,5-phosphomutase (rxn15115_c0), EC 5.4.2.2
   Ribose 1-phosphate <=> alpha-D-Ribose 5-phosphate  (cytosol)
   Genes: DS996848_1_50